AGORA2 Bacillus cereus VD021: NAD metabolism
Organism: Bacillus cereus VD021
18 reactions and 29 genes.

reaction | equation | compartment | EC | gene rule | PMID
ASPO1: L-aspartate oxidase | L-aspartate + H2O + O2 -> Hydrogen peroxide + Ammonium + Oxaloacetate | cytosol | 1.4.3.16 | IIC_RS00180 or WP_016100585.1 | -
ASPO5: L-aspartate oxidase | L-aspartate + Fumarate -> H+ + Iminoaspartate + Succinate | cytosol | 1.4.3.16 | - | -
QULNS: quinolinate synthase | Dihydroxyacetone phosphate + Iminoaspartate -> 2 H2O + phosphate + quinolinate(2-) | cytosol | 4.1.99.- | 1053224.3.36.peg | -
NNDPR: Nicotinate-Nucleotide Diphosphorylase (Carboxylating) | 2 H+ + 5-Phospho-alpha-D-ribose 1-diphosphate + quinolinate(2-) -> CO2 + Nicotinate D-ribonucleotide + Diphosphate | cytosol | 2.4.2.19 | 1053224.3.35.peg | -
NNATr: Nicotinate-Nucleotide Adenylyltransferase | ATP + H+ + Nicotinate D-ribonucleotide -> Deamino-NAD+ + Diphosphate | cytosol | 2.7.7.1, 2.7.7.18 | 1053224.3.127_4.peg | -
NADS1: NAD synthase (nh3) | ATP + Deamino-NAD+ + Ammonium -> AMP + H+ + NAD+ + Diphosphate | cytosol | 6.3.1.5, 6.3.5.1 | 1053224.3.3608.peg | -
NNDMBRT: Nicotinate-nucleotide dimethylbenzimidazole phosphoribosyltransferase | 5,6-Dimethylbenzimidazole + Nicotinate D-ribonucleotide -> N1-(5-Phospho-alpha-D-ribosyl)-5,6-dimethylbenzimidazole + H+ + Nicotinate | cytosol | 2.4.2.21 | - | -
NAPRT: NAPRTase | H+ + Nicotinate + 5-Phospho-alpha-D-ribose 1-diphosphate -> Nicotinate D-ribonucleotide + Diphosphate | cytosol | 2.4.2.11 | WP_002169184.1 or IIC_RS14915 or WP_002015597.1 or IIC_RS25750 | -
NT5C: Nicotinate D-Ribonucleotide Phosphohydrolase | H2O + Nicotinate D-ribonucleotide -> Nicotinate D-ribonucleoside + phosphate | cytosol | 3.1.3.-, 3.1.3.5 | IIC_RS01770 | -
NP1_r: nucleotide phosphatase | H+ + Nicotinate + alpha-D-Ribose 1-phosphate <-> Nicotinate D-ribonucleoside + phosphate | cytosol | 2.4.2.1 | (IIC_RS18815 or IIC_RS01840 or IIC_RS10250) or (WP_001078443.1 or WP_000110707.1) | -
r0527: Nicotinamide-D-Ribonucleotide Amidohydrolase | H2O + NMN <-> Ammonium + Nicotinate D-ribonucleotide | cytosol | 3.5.1.42 | WP_016101138.1 or WP_016101298.1 or IIC_RS05960 or WP_002033055.1 or IIC_RS08215 or IIC_RS06860 | -
ASPO6: L-aspartate oxidase | L-aspartate + O2 -> Hydrogen peroxide + H+ + Iminoaspartate | cytosol | 1.4.3.16 | 1053224.3.34.peg | -
NADK: NAD Kinase | ATP + NAD+ -> ADP + H+ + NADP+ | cytosol | 2.7.1.23 | IIC_RS11535 or WP_002011365.1 | -
NADK2: NAD kinase (dTTP) | dTTP + NAD+ -> dTDP + H+ + NADP+ | cytosol | 2.7.1.23 | IIC_RS11535 or WP_002011365.1 | -
NMNAT: nicotinamide-nucleotide adenylyltransferase | ATP + H+ + NMN -> NAD+ + Diphosphate | cytosol | 2.7.7.1, 2.7.7.18 | IIC_RS00960 or IIC_RS00645 | -
NMNPH: NMN phosphatase | ADP + H+ + NMN -> ATP + N-Ribosylnicotinamide | cytosol | 3.1.3.2 | IIC_RS03250 | -
PNP: Purine-Nucleoside Phosphorylase | phosphate + N-Ribosylnicotinamide <-> H+ + Nicotinamide + alpha-D-Ribose 1-phosphate | cytosol | 2.4.2.-, 2.4.2.1 | (IIC_RS18815 or IIC_RS01840 or IIC_RS10250) or IIC_RS01840 or (WP_001078443.1 or WP_000110707.1) | -
NNAM: nicotinamidase | H2O + Nicotinamide -> Nicotinate + Ammonium | cytosol | 3.5.1.19 | IIC_RS17395 | -